C5-Branched dibasic acid metabolism - Paenibacillus polymyxa M1
KEGG pathway ppo00660
Organism: Paenibacillus polymyxa M1 (Prokaryotes > Bacteria > Bacilli > Paenibacillus)
Derived from the reference map by orthology, which does not show that the pathway is active here.
Class: Metabolism > Carbohydrate metabolism

## Isoleucine biosynthesis, pyruvate => 2-oxobutanoate (module M00535, partly present)
(1) Pyruvate => (R)-2-Methylmalate. Reaction R07399. No gene is listed for this step.
(2) (R)-2-Methylmalate <=> 2-Methylmaleate. (R)-2-Methylmalate <=> 2-Methylmaleate + H2O (R03896, EC 4.2.1.35). Catalysed by 3-isopropylmalate/(R)-2-methylmalate dehydratase large subunit: leuC (PPM_2861); 3-isopropylmalate/(R)-2-methylmalate dehydratase small subunit: leuD (PPM_2860).
(3) 2-Methylmaleate <=> D-erythro-3-Methylmalate. 2-Methylmaleate + H2O <=> D-erythro-3-Methylmalate (R03898, EC 4.2.1.35). Catalysed by 3-isopropylmalate/(R)-2-methylmalate dehydratase large subunit: leuC; 3-isopropylmalate/(R)-2-methylmalate dehydratase small subunit: leuD.
(4) D-erythro-3-Methylmalate <=> 2-Oxobutanoate. 2-Oxobutanoate + CO2 + NADH + H+ <=> D-erythro-3-Methylmalate + NAD+ (R00994, EC 1.1.1.85). Catalysed by 3-isopropylmalate dehydrogenase: leuB (PPM_1346).

## Further reactions
* Pyruvate => (S)-2-Acetolactate. (S)-2-Acetolactate + CO2 <=> 2 Pyruvate (R00226, EC 2.2.1.6). Catalysed by acetolactate synthase I/II/III large subunit: ilvB1 (PPM_0075), ilvB3 (PPM_1342), alsS (PPM_2052); acetolactate synthase I/III small subunit: ilvN (PPM_1343).
* (S)-2-Acetolactate => (R)-Acetoin. (S)-2-Acetolactate <=> (R)-Acetoin + CO2 (R02948, EC 4.1.1.5). Catalysed by acetolactate decarboxylase: alsD (PPM_2051).
* Itaconate <=> Itaconyl-CoA. ATP + Itaconate + CoA <=> ADP + Orthophosphate + Itaconyl-CoA (R02404, EC 6.2.1.5). Catalysed by succinyl-CoA synthetase alpha subunit: sucD (PPM_1874); succinyl-CoA synthetase beta subunit: sucC (PPM_1873).
